One subsystem of AGORA2 Enterococcus sp GMD4E, a genome-scale metabolic model of Enterococcus sp GMD4E, version 2.01: 4 reactions and 4 genes.

- Adenine + 5-Phospho-alpha-D-ribose 1-diphosphate => AMP + Diphosphate in the cytosol. Adenine Phosphoribosyltransferase (EC 2.4.2.7, 2.4.2.8), encoded by GMD4E_RS22655.
- Guanine + 5-Phospho-alpha-D-ribose 1-diphosphate => GMP + Diphosphate in the cytosol. Guanine Phosphoribosyltransferase (EC 2.4.2.22, 2.4.2.7, 2.4.2.8), encoded by GMD4E_RS13420.
- Hypoxanthine + 5-Phospho-alpha-D-ribose 1-diphosphate => IMP + Diphosphate in the cytosol. Hypoxanthine Phosphoribosyltransferase (Hypoxanthine) (EC 2.4.2.8), encoded by GMD4E_RS13420.
- 5-Phospho-alpha-D-ribose 1-diphosphate + uracil => Diphosphate + UMP in the cytosol. uracil phosphoribosyltransferase (EC 2.4.2.9), encoded by GMD4E_RS22120 and (GMD4E_RS20590 or GMD4E_RS22120).

Subsystem: Nucleotide salvage pathway